blankName (saracardoso/Metabolic_Models): Propanoate metabolism
Organism: Homo sapiens
21 reactions and 45 genes.

reaction | equation | compartment | EC | gene rule | PMID
MAR00153 | ATP + CoA + propanoate → AMP + PPi + propanoyl-CoA | cytosol | 6.2.1.17, 6.2.1.1, 3.1.2.2 | ACSS3 or ACSS2 or ACSS1 | 11013297, 11013297, 10843999, 11150295, 1924964, 2009071, 7341659 Closed in the default model.
MAR04331 | AMP + H+ + propanoyl-CoA → CoA + propinol adenylate | cytosol | 6.2.1.17, 6.2.1.1 | ACSS3 or ACSS2 or ACSS1 | 10843999, 1924964, 2009071, 2884217, 7341659 Closed in the default model.
MAR08078 | H2O + OAA + propanoyl-CoA → 2-methylcitrate + CoA + H+ | cytosol | - | - | -
MAR03800 | 2-oxobutyrate + CoA + NAD+ → CO2 + NADH + propanoyl-CoA | mitochondria | 1.2.7.2 | BCKDHB and DLD and DBT and BCKDHA | 2649080, 283398, 3718468, 9381974
MAR03212 | FAD + propanoyl-CoA → acrylyl-CoA + FADH2 | mitochondria | 1.3.99.3 | ACAD10 or ACADM or ACADS or ACAD8 or ACAD9 or ACADSB or ACAD11 | -
MAR03797 | AMP + PPi + propanoyl-CoA → ATP + CoA + propanoate | mitochondria | 6.2.1.17 | ACSS3 or ACSS2 or ACSS1 | 10843999, 11150295, 1924964, 2009071, 7341659 Closed in the default model.
MAR04460 | ATP + H+ + propanoate → PPi + propinol adenylate | mitochondria | 6.2.1.1, 6.2.1.17 | ACSS3 or ACSS2 or ACSS1 | 10843999, 1924964, 2009071, 2884217, 7341659 Closed in the default model.
MAR11486: Formation of 2-Methyl-3-Oxo-Valeryl Coa | 2 propanoyl-CoA ⇌ CoA + 2-Methyl-3-Oxo-Valeryl Coenzyme A | mitochondria | 2.3.1.9 | ACAT1 | -
MAR11487: Formation of 2-Methyl-3-Oxo-Valerate | H2O + 2-Methyl-3-Oxo-Valeryl Coenzyme A → CoA + H+ + 2-Methyl-3-Oxo-Valerate | mitochondria | - | - | -
MAR04105 | H+ + malonyl-CoA → acetyl-CoA + CO2 | cytosol | 4.1.1.9 | MLYCD | 101148, 10455107, 15003260, 4180063, 4731972, 5578610, 9869665 Closed in the default model.
MAR04106 | H+ + malonyl-CoA → acetyl-CoA + CO2 | mitochondria | 4.1.1.9 | MLYCD | 101148, 10455107, 15003260, 4180063, 4731972, 5578610, 9869665
MAR04107 | H+ + malonyl-CoA → acetyl-CoA + CO2 | peroxisome | 4.1.1.9 | MLYCD | 101148, 10455107, 15003260, 4180063, 4731972, 5578610, 9869665 Closed in the default model.
MAR04459 | ATP + H+ + propanoate → PPi + propinol adenylate | cytosol | 6.2.1.1, 6.2.1.17 | ACSS3 or ACSS2 or ACSS1 | 10843999, 1924964, 2009071, 2884217, 7341659 Closed in the default model.
MAR04464 | acetoacetate + H+ → acetone + CO2 | mitochondria | 4.1.1.4 | - | 4076528, 4624981, 963888
MAR04741 | 3-hydroxypropionyl-CoA + H2O → CoA + H+ + hydracrylate | mitochondria | 3.1.2.4 | HIBCH | 10989434, 8188708, 8824301
MAR04497 | hydracrylate + NAD+ → 3-oxopropanoate + H+ + NADH | mitochondria | 1.1.1.59 | DHCR24 | 13672942
MAR04282 | 3-oxopropanoate + CoA + NAD+ → acetyl-CoA + CO2 + NADH | mitochondria | 1.2.1.18, 1.2.1.27 | ALDH6A1 | 10989432, 1527093, 2768248, 4285894
MAR09803 | 2 H+ + malonyl-CoA + NADPH → H2O + NADP+ + 3-oxopropionyl-CoA | mitochondria | - | - | - Closed in the default model.
MAR09804 | 3-hydroxypropionyl-CoA + NADP+ → H+ + NADPH + 3-oxopropionyl-CoA | mitochondria | 1.1.1.- | HSD17B14 or HSD3B7 or DHRS2 or HTATIP2 or RDH10 or MDH1B or RDH12 or CBR4 or CTBP1 or RDH13 or BDH2 or HSD11B1L or SDR9C7 or SDR16C5 or HSD11B2 or SDR42E2 or SDR42E1 or WWOX or AKR1C1 or ADH5 or AKR1B10 or HSD17B11 or AKR1C4 or HSD17B8 or AKR1B15 or RDH14 | - Closed in the default model.
MAR11394: Acetate Coenzyme A Ligase (ADP-Forming) | ATP + CoA + propanoate → ADP + Pi + propanoyl-CoA | cytosol | 6.2.1.13 | ACSS2 | 10843999 Closed in the default model.
MAR11489: Formation of 2-Methyl-3-Hydroxy-Valerate | H+ + NADH + 2-Methyl-3-Oxo-Valerate ⇌ NAD+ + 2-Methyl-3-Hydroxy-Valerate | cytosol | - | - | -

Genes: ACSS3, ACSS2, ACSS1, ACAD10, ACADM, ACADS, ACAD8, ACAD9, ACADSB, ACAD11, BCKDHB, DLD, DBT, BCKDHA, MLYCD, ALDH6A1, DHCR24, HIBCH, HSD17B14, HSD3B7, DHRS2, HTATIP2, RDH10, MDH1B, RDH12, CBR4, CTBP1, RDH13, BDH2, HSD11B1L, SDR9C7, SDR16C5, HSD11B2, SDR42E2, SDR42E1, WWOX, AKR1C1, ADH5, AKR1B10, HSD17B11, AKR1C4, HSD17B8, AKR1B15, RDH14, ACAT1